Model Exported from COBRA Toolbox (segrelab/Prochlorococcus_Model): Aminoacyl-tRNA biosynthesis
Organism: Prochlorococcus marinus subsp. pastoris str. CCMP1986
21 reactions and 23 genes.

1. L-Tyrosine:tRNA(Tyr) ligase (R02918)
   ATP + tRNA + L-Tyrosine => Diphosphate + AMP + L-Tyrosyl-tRNA(Tyr)  (cytoplasm)
   Genes: COBRAProtein451 [PMM1329]

2. L-Alanine:tRNA(Ala) ligase (R03038)
   ATP + L-Alanine + tRNA => Diphosphate + AMP + L-Alanyl-tRNA  (cytoplasm)
   Genes: COBRAProtein12 [PMM0044]

3. L-Arginine:tRNA(Arg) ligase (R03646)
   ATP + L-Arginine + tRNA => Diphosphate + AMP + L-Arginyl-tRNA(Arg)  (cytoplasm)
   Genes: COBRAProtein74 [PMM0187]

4. L-Asparagine:tRNA(Arg) ligase (R03648)
   ATP + tRNA + L-Asparagine => Diphosphate + AMP + L-Asparaginyl-tRNA(Asn)  (cytoplasm)
   Genes: COBRAProtein74 [PMM0187]

5. Asp-tRNA(Asn):L-glutamine amido-ligase (R04212)
   ADP + Orthophosphate + L-Glutamate + L-Asparaginyl-tRNA(Asn) => H2O + ATP + L-Glutamine + L-Aspartyl-tRNA(Asn)  (cytoplasm)
   Genes: COBRAProtein16 [PMM0048] and COBRAProtein95 [PMM0235] and COBRAProtein343 [PMM0946]

6. L-Cysteine:tRNA(Cys) ligase (R03650)
   ATP + tRNA + L-Cysteine => Diphosphate + AMP + L-Cysteinyl-tRNA(Cys)  (cytoplasm)
   Genes: COBRAProtein392 [PMM1141]

7. L-Glutamate:tRNA(Gln) ligase (R03651)
   ATP + L-Glutamate + tRNA <=> Diphosphate + AMP + L-Glutamyl-tRNA(Gln)  (cytoplasm)
   Genes: COBRAProtein185 [PMM0473]

8. glycine:tRNA(Gly) ligase (R03654)
   ATP + Glycine + tRNA => Diphosphate + AMP + Glycyl-tRNA(Gly)  (cytoplasm)
   Genes: COBRAProtein277 [PMM0759] and COBRAProtein405 [PMM1165]

9. L-Histidine:tRNA(His) ligase (R03655)
   ATP + tRNA + L-Histidine => Diphosphate + AMP + L-Histidyl-tRNA(His)  (cytoplasm)
   Genes: COBRAProtein247 [PMM0623]

10. L-Isoleucine:tRNA(Ile) ligase (R03656)
   ATP + tRNA + L-Isoleucine => Diphosphate + AMP + L-Isoleucyl-tRNA(Ile)  (cytoplasm)
   Genes: COBRAProtein96 [PMM0238]

11. L-Leucine:tRNA(Leu) ligase (R03657)
   ATP + tRNA + L-Leucine => Diphosphate + AMP + L-Leucyl-tRNA  (cytoplasm)
   Genes: COBRAProtein320 [PMM0889]

12. L-Lysine:tRNALys ligase (R03658)
   ATP + L-Lysine + tRNA => Diphosphate + AMP + L-Lysyl-tRNA  (cytoplasm)
   Genes: COBRAProtein529 [PMM1618]

13. L-Methionine:tRNAMet ligase (R03659)
   ATP + tRNA + L-Methionine => Diphosphate + AMP + L-Methionyl-tRNA  (cytoplasm)
   Genes: COBRAProtein311 [PMM0867]

14. L-Phenylalanine:tRNA(Ala) ligase (R03660)
   ATP + tRNA + L-Phenylalanine => Diphosphate + AMP + L-Phenylalanyl-tRNA(Phe)  (cytoplasm)
   Genes: COBRAProtein312 [PMM0871] and COBRAProtein428 [PMM1270]

15. L-proline:tRNA(Pro) ligase (R03661)
   ATP + tRNA + L-Proline => Diphosphate + AMP + L-Prolyl-tRNA(Pro)  (cytoplasm)
   Genes: COBRAProtein194 [PMM0508] and COBRAProtein185 [PMM0473]

16. L-Serine:tRNA(Ser) ligase (R03662)
   ATP + L-Serine + tRNA => Diphosphate + AMP + L-Seryl-tRNA(Ser)  (cytoplasm)
   Genes: COBRAProtein408 [PMM1188]

17. L-Threonine:tRNA(Thr) ligase (R03663)
   ATP + tRNA + L-Threonine => Diphosphate + AMP + L-Threonyl-tRNA(Thr)  (cytoplasm)
   Genes: COBRAProtein232 [PMM0597]

18. L-Tryptophan -tRNA(Trp) ligase (R03664)
   ATP + tRNA + L-Tryptophan => Diphosphate + AMP + L-Tryptophanyl-tRNA(Trp)  (cytoplasm)
   Genes: COBRAProtein233 [PMM0598]

19. L-Valine:tRNAVal ligase (R03665)
   ATP + tRNA + L-Valine => Diphosphate + AMP + L-Valyl-tRNA(Val)  (cytoplasm)
   Genes: COBRAProtein548 [PMM1682]

20. L-Aspartate:tRNA(Asp) ligase (R05577)
   ATP + L-Aspartate + tRNA => Diphosphate + AMP + L-Aspartyl-tRNA(Asp)  (cytoplasm)
   Genes: COBRAProtein553 [PMM1688]

21. L-serine:tRNASec ligase (R08218)
   ATP + L-Serine + tRNA => Diphosphate + AMP + L-Seryl-tRNA(Sec)  (cytoplasm)
   Genes: COBRAProtein408 [PMM1188]